Retinol metabolism in Ketogulonicigenium vulgare (strain WSH-001)
Subsystem of Path2Models BMID000000142385, a genome-scale metabolic model of Ketogulonicigenium vulgare (strain WSH-001). It holds 2 reactions and 1 gene.
The model assigns no subsystems; reactions are grouped by the KEGG pathway of their KEGG reaction, so a group may be only a fragment of its pathway. Arrows are two-way because the pipeline did not curate directions.

- H(+) + NADH(2-) + retinal ⇌ all-trans-retinol + NAD(+) in the intracellular. retinol:NAD+ oxidoreductase (EC 1.1.1.1, 1.1.1.105), encoded by KVU_2476.
- H(+) + retinal + NADPH ⇌ all-trans-retinol + NADP(+) in the intracellular. retinol: NADP+ oxidoreductase (EC 1.1.1.-, 1.1.1.105, 1.1.1.300), encoded by KVU_2476.